Folate biosynthesis in Bacteroides xylanisolvens
Subsystem of 371601.815 (emmamglass/ProbioticsAndWomensHealth), a genome-scale metabolic model of Bacteroides xylanisolvens. It holds 16 reactions and 19 genes.
The model file names no subsystems; reactions are grouped by the subsystem or pathway that their identifiers have in BiGG, VMH, KEGG or MetaCyc, so a group may be only a fragment of its pathway.
Gene identifiers with a prefix, such as bxy:BXY_45940, appear to be sequence matches in KEGG and can belong to other species.

- 2-amino-4-oxo-4,7-dihydro-3H-pyrrolo[2,3-d]pyrimidine-5-carboxylate + ATP + NH3 -> 7-Cyano-7-deazaguanine + H2O + ADP + Phosphate + H+ in the cytosol. 7-carboxy-7-carbaguanine:ammonia ligase (ADP-forming) (EC 6.3.4.20), encoded by bxy:BXY_45940.
- H2O + GTP -> Formamidopyrimidine nucleoside triphosphate + H+ in the cytosol. Gtp 8,9-Hydrolase (EC 3.5.4.16), encoded by hmr:Hipma_1247 or bxy:BXY_30420 or wsu:WS2117.
- H2O + Formamidopyrimidine nucleoside triphosphate <-> 2,5-Diaminopyrimidine nucleoside triphosphate + Formate + H+ in the cytosol. Formamidopyrimidine Nucleoside Triphosphate Amidohydrolase (EC 3.5.4.16), encoded by hmr:Hipma_1247 or bxy:BXY_30420 or wsu:WS2117.
- 2,5-Diaminopyrimidine nucleoside triphosphate <-> 2,5-Diamino-6-(5'-triphosphoryl-3',4'-trihydroxy-2'-oxopentyl)- amino-4-oxopyrimidine in the cytosol. 2,5-Diaminopyrimidine Nucleoside Triphosphate Mutase (EC 3.5.4.16), encoded by hmr:Hipma_1247 or bxy:BXY_30420 or wsu:WS2117.
- 2,5-Diamino-6-(5'-triphosphoryl-3',4'-trihydroxy-2'-oxopentyl)- amino-4-oxopyrimidine -> H2O + 7,8-Dihydroneopterin 3'-triphosphate in the cytosol. 2-Amino-4-Hydroxy-6-(Erythro-1,2,3-Trihydroxypropyl) Dihydropteridine Triphosphate Hydrolase (EC 3.5.4.16), encoded by hmr:Hipma_1247 or bxy:BXY_30420 or wsu:WS2117.
- 7,8-Dihydroneopterin 3'-triphosphate + 3 H2O -> Dihydroneopterin + 3 Phosphate + 2 H+ in the cytosol. 2-Amino-4-Hydroxy-6-(Erythro-1,2,3-Trihydroxypropyl) Dihydropteridine Triphosphate Phosphohydrolase (Alkaline Optimum) (EC 3.1.3.1), encoded by bxy:BXY_30600 or bxy:BXY_22530 or llm:llmg_1854 or bcel:BcellWH2_01830 or bxy:BXY_47680.
- Dihydroneopterin <-> Glycolaldehyde + 6-hydroxymethyl dihydropterin in the cytosol. Dihydroneopterin Aldolase (EC 4.1.2.25), encoded by bxy:BXY_11350.
- 6-hydroxymethyl dihydropterin + ABEE <-> H2O + Dihydropteroate in the cytosol. 2-Amino-4-hydroxy-6-hydroxymethyl-7,8-dihydropteridine:4- (EC 2.5.1.15), encoded by bxy:BXY_29640.
- Dihydropteroate + ATP + L-Glutamate -> Dihydrofolate + ADP + Phosphate + H+ in the cytosol. 7,8-dihydrofolate synthetase (EC 6.3.2.12, 6.3.2.17), encoded by boa:Bovatus_01354 or erm:EYR00_09860.
- ATP + 6-hydroxymethyl dihydropterin <-> AMP + 2 H+ + 2-Amino-4-hydroxy-6-hydroxymethyl-7-8-dihydropteridinediphosphate in the cytosol. 2-amino-4-hydroxy-6-hydroxymethyldihydropteridine diphosphokinase (EC 2.7.6.3), encoded by bxy:BXY_23540 or bxy:BXY_03250.
- ABEE + 2-Amino-4-hydroxy-6-hydroxymethyl-7-8-dihydropteridinediphosphate -> PPi + Dihydropteroate in the cytosol. (2-amino-4-hydroxy-7,8-dihydropteridin-6-yl)methyl-diphosphate:4-aminobenzoate 2-amino-4-hydroxydihydropteridine-6-methenyltransferase (EC 2.5.1.15), encoded by bxy:BXY_29640.
- 7,8-Dihydroneopterin 3'-triphosphate <-> 6-Pyruvoyltetrahydropterin + Triphosphate in the cytosol. 2-Amino-4-Hydroxy-6-(Erythro-1,2,3-Trihydroxypropyl) Dihydropteridine Triphosphate Lyase (EC 4.2.3.12), encoded by bxy:BXY_35630.
- H2O + 7,8-Dihydroneopterin 3'-triphosphate <-> 2-amino-4-oxo-3,4,5,6,7,8-hexahydropteridine-6-carboxylate + H+ + Acetaldehyde + Triphosphate in the cytosol. 7,8-Dihydroneopterin 3'-Triphosphate Acetaldehyde-Lyase (6-Carboxy-5,6,7,8-Tetrahydropterin And Triphosphate-Forming) (EC 4.1.2.50), encoded by bxy:BXY_35630.
- L-Glutamine + Chorismate <-> ADC + L-Glutamate in the cytosol. Aminodeoxychorismate Synthase (EC 2.6.1.85), encoded by bxy:BXY_03340.
- ADC -> Pyruvate + H+ + ABEE in the cytosol. Aminodeoxychorismate Lyase (EC 4.1.3.38), encoded by bxy:BXY_03350.
- H2O + GTP -> 8-amino-2,12,12-trihydroxy-4,4a,5a,6,9,10,11,11a,12,12a-decahydro-[1,3,2]dioxaphosphinino[4',5':5,6]pyrano[3,2-g]pteridine 2-oxide + PPi + H+ in the cytosol. Molybdenum Cofactor Biosynthesis Protein 1 (EC 4.1.99.18), encoded by mtuh:I917_06110.